One subsystem of Path2Models BMID000000141321, a genome-scale metabolic model of Rhodospirillum rubrum (strain ATCC 11170 / NCIB 8255): 18 reactions and 22 genes.
The model assigns no subsystems; reactions are grouped by the KEGG pathway of their KEGG reaction, so a group may be only a fragment of its pathway. Arrows are two-way because the pipeline did not curate directions.

1. Pyridoxamine-5'-phosphate:oxygen oxidoreductase (deaminating), EC 1.4.3.5
   H2O + pyridoxamine 5'-phosphate(1-) + dioxygen ⇌ NH4(+) + pyridoxal 5'-phosphate + hydrogen peroxide  (intracellular)
   Genes: Rru_A2627 or MetaCyc_GCN1_2219_MONOMER or MetaCyc_GCN1_3181_MONOMER or MetaCyc_GCN1_3480_MONOMER or MetaCyc_GCN1_2670_MONOMER

2. Pyridoxamine:oxygen oxidoreductase (deaminating), EC 1.4.3.5
   H2O + dioxygen + pyridoxaminium(1+) ⇌ NH4(+) + hydrogen peroxide + pyridoxal  (intracellular)
   Genes: Rru_A2627

3. ATP:pyridoxal 5'-phosphotransferase, EC 2.7.1.35
   H(+) + pyridoxal 5'-phosphate + ADP ⇌ ATP + pyridoxal  (intracellular)
   Genes: Rru_A1145 or Rru_A1199 or MetaCyc_GCN1_1168_MONOMER or MetaCyc_GCN1_1222_MONOMER

4. Pyridoxine:NADP+ 4-oxidoreductase, EC 1.1.1.65
   H(+) + pyridoxal + NADPH ⇌ pyridoxine + NADP(+)  (intracellular)
   Genes: Rru_A1059 or Rru_A2876 or Rru_A2627 or MetaCyc_GCN1_1082_MONOMER or MetaCyc_GCN1_2924_MONOMER

5. ATP:pyridoxine 5'-phosphotransferase, EC 2.7.1.-, 2.7.1.35
   H(+) + pyridoxine 5'-phosphate(2-) + ADP ⇌ ATP + pyridoxine  (intracellular)
   Genes: Rru_A1145 or Rru_A1199

6. Pyridoxine:oxygen oxidoreductase (deaminating), EC 1.1.3.12, 1.4.3.5
   dioxygen + pyridoxine ⇌ hydrogen peroxide + pyridoxal  (intracellular)
   Genes: Rru_A2627 or Rru_A1059 or Rru_A2876

7. pyridoxal-5'-phosphate phosphohydrolase, EC 3.1.3.74
   pyridoxal + phosphate ⇌ pyridoxal 5'-phosphate + H2O  (intracellular)
   Genes: Rru_A1145 or Rru_A1199

8. Pyridoxine 5-phosphate:oxygen oxidoreductase, EC 1.4.3.5
   dioxygen + pyridoxine 5'-phosphate(2-) ⇌ pyridoxal 5'-phosphate + hydrogen peroxide  (intracellular)
   Genes: Rru_A2627 or MetaCyc_GCN1_2670_MONOMER

9. pyridoxine-5'-phosphate phosphohydrolase, EC 3.1.3.74
   H2O + pyridoxine 5'-phosphate(2-) ⇌ pyridoxine + phosphate  (intracellular)
   Genes: Rru_A1145 or Rru_A1199

10. ATP:pyridoxal 5'-phosphotransferase, EC 2.7.1.35
   H(+) + pyridoxamine 5'-phosphate(1-) + ADP ⇌ ATP + pyridoxaminium(1+)  (intracellular)
   Genes: Rru_A1145 or Rru_A1199 or MetaCyc_GCN1_1168_MONOMER or MetaCyc_GCN1_1222_MONOMER

11. pyridoxamine-5'-phosphate phosphohydrolase, EC 3.1.3.74
   H2O + pyridoxamine 5'-phosphate(1-) ⇌ pyridoxaminium(1+) + phosphate  (intracellular)
   Genes: Rru_A1145 or Rru_A1199

12. pyridoxine 5'-phosphate synthase, EC 2.6.99.2
   H(+) + 2 H2O + pyridoxine 5'-phosphate(2-) + phosphate ⇌ 3-ammonio-2-oxopropyl phosphate(1-) + 1-deoxy-D-xylulose 5-phosphate(2-)  (intracellular)
   Genes: Rru_A1854 or MetaCyc_GCN1_1886_MONOMER

13. R07406, EC 1.1.1.262
   2 H(+) + (2S)-2-amino-3-oxo-4-(phosphonatooxy)butanoate ⇌ 3-ammonio-2-oxopropyl phosphate(1-) + CO(2)  (intracellular)

14. O-Phospho-4-hydroxy-L-threonine phospho-lyase (adding water), EC 4.2.3.1
   H2O + 4-(phosphonooxy)-L-threonine ⇌ 4-hydroxy-L-threonine + phosphate  (intracellular)
   Genes: Rru_A3233

15. NAD-dependent threonine 4-phosphate dehydrogenase, EC 1.1.1.262
   2 H(+) + NADH(2-) + (2S)-2-amino-3-oxo-4-(phosphonatooxy)butanoate ⇌ 4-(phosphonooxy)-L-threonine + NAD(+)  (intracellular)
   Genes: Rru_A0432 or MetaCyc_GCN1_445_MONOMER

16. 4-phospho-D-erythronate:NAD+ 2-oxidoreductase, EC 1.1.1.290
   H(+) + NADH(2-) + (R)-3-hydroxy-2-oxo-4-(phosphonatoooxy)butanoate ⇌ 4-O-phosphonato-D-erythronate(3-) + NAD(+)  (intracellular)
   Genes: MetaCyc_GCN1_1847_MONOMER

17. D-erythrose 4-phosphate:NAD+ oxidoreductase, EC 1.2.1.72
   H2O + D-erythrose 4-phosphate(2-) + NAD(+) ⇌ 2 H(+) + NADH(2-) + 4-O-phosphonato-D-erythronate(3-)  (intracellular)
   Genes: MetaCyc_GCN1_229_MONOMER

18. O-Phospho-4-hydroxy-L-threonine:2-oxoglutarate aminotransferase, EC 2.6.1.52
   2-oxoglutarate + 4-(phosphonooxy)-L-threonine ⇌ (R)-3-hydroxy-2-oxo-4-(phosphonatoooxy)butanoate + L-glutamate  (intracellular)
   Genes: Rru_A1104 or MetaCyc_GCN1_1127_MONOMER

Subsystem: Vitamin B6 metabolism